Pyrimidine metabolism in Gardnerella sp. 30-4
Subsystem of 1840518.6 (emmamglass/bacterialvaginosis_interactions), a genome-scale metabolic model of Gardnerella sp. 30-4. It holds 34 reactions and 33 genes.
The model file names no subsystems; reactions are grouped by the subsystem or pathway that their identifiers have in BiGG, VMH, KEGG or MetaCyc, so a group may be only a fragment of its pathway.
Gene identifiers with a prefix, such as gva:HMPREF0424_0921, appear to be sequence matches in KEGG and can belong to other species.

- H+ + Orotidylic acid + PPi <=> Orotate + PRPP in the cytosol. OPRT (EC 2.4.2.10), encoded by gva:HMPREF0424_0921 or bla:BLA_0674.
- Uracil + PRPP => PPi + H+ + UMP in the cytosol. UMP diphosphorylase (EC 2.4.2.9), encoded by gvg:HMPREF0421_20089.
- ATP + H+ + UMP <=> ADP + UDP in the cytosol. Ump Kinase (EC 2.7.4.14, 2.7.4.22, 2.7.4.4), encoded by gva:HMPREF0424_0807 or celh:GXP71_06300.
- H2O + UMP => Uridine + Phosphate in the cytosol. Rxnqt-4150 (EC 3.1.3.5), encoded by bana:BARAN1_0251.
- Phosphate + Uridine <=> Uracil + Ribose 1-phosphate in the cytosol. Uridine:Phosphate Alpha-D-Ribosyltransferase (EC 2.4.2.2, 2.4.2.3), encoded by atm:ANT_25940.
- Phosphate + Deoxyuridine <=> Uracil + deoxyribose-1-phosphate in the cytosol. deoxyuridine:orthophosphate 2-deoxy-D-ribosyltransferase (EC 2.4.2.1, 2.4.2.23, 2.4.2.3), encoded by atm:ANT_25940.
- TTP + Uridine <=> H+ + UMP + dTDP in the cytosol. dTTP:uridine 5'-phosphotransferase (EC 2.7.1.48), no gene assigned.
- Uridine + dUTP <=> H+ + UMP + dUDP in the cytosol. dUTP:uridine 5'-phosphotransferase (EC 2.7.1.48), no gene assigned.
- ATP + H+ + dUMP <=> dUDP + ADP in the cytosol. ATP:dUMP phosphotransferase (EC 2.7.4.4, 2.7.4.9), encoded by gva:HMPREF0424_1272.
- UDP + trdrd <=> H2O + dUDP + trdox in the cytosol. 2'-Deoxyuridine 5'-diphosphate:oxidized-thioredoxin (EC 1.17.4.1), encoded by gvg:HMPREF0421_21333 or gva:HMPREF0424_0177 or kcr:Kcr_0134.
- trdox + NADPH + H+ <=> trdrd + NADP in the cytosol. Thioredoxin Reductase (Nadph) (EC 1.6.4.5, 1.8.1.9), encoded by ffa:FFWV33_10370 or sfu:Sfum_3874 or myv:G155_14230 or gva:HMPREF0424_0054.
- CDP + trdrd <=> dCDP + H2O + trdox in the cytosol. 2'-Deoxycytidine diphosphate:oxidized-thioredoxin 2'-oxidoreductase (EC 1.17.4.1), encoded by gvg:HMPREF0421_21333 or gva:HMPREF0424_0177 or kcr:Kcr_0134.
- ATP + H+ + dCMP <=> ADP + dCDP in the cytosol. Cytidylate Kinase (EC 2.7.4.14, 2.7.4.25), encoded by celh:GXP71_06300.
- ATP + H+ + dTMP <=> dTDP + ADP in the cytosol. Thymidylate Kinase (EC 2.7.4.12, 2.7.4.13, 2.7.4.9), encoded by gva:HMPREF0424_1272.
- S-Dihydroorotate + NAD <=> NADH + H+ + Orotate in the cytosol. (S)-Dihydroorotate:Nad+ Oxidoreductase (EC 1.3.1.14, 1.3.3.2), encoded by gva:HMPREF0424_0923.
- Chinone + S-Dihydroorotate <=> Quinol + Orotate in the cytosol. (S)-dihydroorotate:quinone oxidoreductase (EC 1.3.5.2), encoded by gva:HMPREF0424_0305.
- Pseudouridine + ATP <=> Pseudouridine 5'-phosphate + ADP + H+ in the cytosol. ATP:pseudouridine 5'-phosphotransferase (EC 2.7.1.83), encoded by gva:HMPREF0424_0317.
- H+ + Orotidylic acid => UMP + CO2 in the cytosol. ODCase (EC 4.1.1.23), encoded by gva:HMPREF0424_0916 or gva:HMPREF0424_0925.
- dCMP + H2O => Deoxycytidine + Phosphate in the cytosol. 5'-Nucleotidase (Dcmp) (EC 3.1.3.-, 3.1.3.5), encoded by bana:BARAN1_0251.
- CMP + H2O => Cytidine + Phosphate in the cytosol. Cytidine-5'-Monophosphate Phosphohydrolase (EC 3.1.3.5, 3.1.3.91), encoded by bana:BARAN1_0251.
- dCTP + H2O + H+ <=> NH3 + dUTP in the cytosol. Dctp Deaminase (EC 3.5.4.13), encoded by gva:HMPREF0424_1348.
- dUTP + H2O => PPi + 2 H+ + dUMP in the cytosol. Dutp Pyrophosphatase (EC 3.6.1.19, 3.6.1.23), encoded by cst:CLOST_0588 or gva:HMPREF0424_0703 or gva:HMPREF0424_0340.
- dUMP + H2O => Deoxyuridine + Phosphate in the cytosol. 5'-Nucleotidase (Dump) (EC 3.1.3.5), encoded by bana:BARAN1_0251.
- 5-10-Methylenetetrahydrofolate + dUMP => Dihydrofolate + dTMP in the cytosol. 5,10-Methylenetetrahydrofolate:dUMP C-methyltransferase (EC 2.1.1.45), encoded by gva:HMPREF0424_0404.
- dTMP + H2O => Thymidine + Phosphate in the cytosol. 5'-nucleotidase (dTMP) (EC 3.1.3.35, 3.1.3.5), encoded by bana:BARAN1_0251.
- H2O + 2 ATP + L-Glutamine + H2CO3 => Carbamoylphosphate + 2 ADP + Phosphate + L-Glutamate + 2 H+ in the cytosol. CARBPSYN-RXN (EC 6.3.5.5), encoded by gva:HMPREF0424_0917 or gva:HMPREF0424_0918 or haxi:HAALTHF_04080n.
- L-Aspartate + Carbamoylphosphate => N-Carbamoyl-L-aspartate + Phosphate + H+ in the cytosol. ASPCARBTRANS-RXN (EC 2.1.3.2), encoded by gva:HMPREF0424_0927.
- H+ + N-Carbamoyl-L-aspartate <=> H2O + S-Dihydroorotate in the cytosol. Dihydroorotase (EC 3.5.2.3), encoded by gva:HMPREF0424_0926.
- ATP + CMP + H+ <=> ADP + CDP in the cytosol. Cytidylate Kinase (EC 2.7.4.14, 2.7.4.25), encoded by celh:GXP71_06300.
- H2O + CMP <=> Cytosine + alpha-D-Ribose 5-phosphate in the cytosol. Cytidine-5'-Monophosphate Phosphoribohydrolase (EC 3.2.2.10), encoded by xpo:XPG1_2741.
- UppppU + H2O => UTP + H+ + UMP in the cytosol. P1,P4-Bis(5'-Uridyl)-Tetraphosphate Uridylohydrolase (EC 3.6.1.17), encoded by pas:Pars_2202.
- H2O + CTP + H+ <=> UTP + NH3 in the cytosol. CTP aminohydrolase (EC 3.5.4.13), encoded by gva:HMPREF0424_1348.
- H2O + ATP + L-Glutamine + UTP => ADP + Phosphate + L-Glutamate + CTP + 2 H+ in the cytosol. CTP synthase (EC 6.3.4.2), encoded by gva:HMPREF0424_0382.
- ATP + NH3 + UTP => ADP + Phosphate + CTP + 2 H+ in the cytosol. Utp:Ammonia Ligase (Adp-Forming) (EC 6.3.4.2), encoded by gva:HMPREF0424_0382.